bile acid 7alpha-dehydroxylation in an organism or community that the file does not name
Subsystem of Onthocola_B_stercoravium_corn_gapFilled_adapted (ParkinsonLab/Chicken_microbiome), a genome-scale metabolic model of an organism or community that the file does not name. It holds 6 reactions and 1 gene.

1. 3alpha-Hydroxy-5beta-cholanate:NAD+ oxidoreductase, EC 1.1.1.52
   NAD + Lithocholate ⇌ H+ + NADH + 3-Oxo-5beta-cholanate  (cytosol)
   Genes: k141_220_4224_4958

2. 3,7,12-trioxo-5beta-cholanate dehydrogenase, EC 1.1.1.52
   NAD + Cholate ⇌ H+ + NADH + (5beta,7alpha,12alpha)-7,12-dihydroxy-3-oxocholan-24-oate  (cytosol)
   Genes: k141_220_4224_4958

3. BAIAEUBSP-RXN, EC 1.1.1.395
   NAD + Choloyl-CoA ⇌ 2 H+ + NADH + 3-dehydrocholoyl-CoA  (cytosol)
   Genes: k141_220_4224_4958

4. 3alpha-hydroxycholanate dehydrogenase (NAD+) utilizing DCA, EC 1.1.1.52
   NAD + Deoxycholate ⇌ H+ + NADH + (5beta,12alpha)-12-hydroxy-3-oxocholan-24-oate  (cytosol)
   Genes: k141_220_4224_4958

5. 3-hydroxy bile acid-CoA-ester 3-dehydrogenase, EC 1.1.1.395
   NAD + Chenodeoxycholoyl-CoA ⇌ 2 H+ + NADH + 3-dehydrochenodeoxycholoyl-CoA  (cytosol)
   Genes: k141_220_4224_4958

6. 3-alpha hydroxysteroid dehydrogenase, NAD+ dependent, EC 1.1.1.52
   NAD [cytosol] + Cholate [extracellular space] ⇌ H+ [cytosol] + NADH [cytosol] + (5beta,7alpha,12alpha)-7,12-dihydroxy-3-oxocholan-24-oate [extracellular space]
   Genes: k141_220_4224_4958